Pentose phosphate pathway - Hydrogenophaga sp. RAC07
KEGG pathway hyr00030
Organism: Hydrogenophaga sp. RAC07 (Prokaryotes > Bacteria > Betaproteobacteria > Hydrogenophaga)
Genes are placed on KEGG's reference pathway by orthology. The organism may not use every step.
Only part of this genome's gene assignments is listed here.
Class: Metabolism > Carbohydrate metabolism

## Pentose phosphate pathway, non-oxidative phase, fructose-6P => ribose-5P (module M00007, complete in this genome)
(1) D-Fructose 6-phosphate + D-Glyceraldehyde 3-phosphate <=> D-Erythrose 4-phosphate + D-Xylulose 5-phosphate (R01067, EC 2.2.1.1). Catalysed by transketolase: BSY239_3381, BSY239_3382, tkt (BSY239_4163), tkt (BSY239_824).
(2) D-Erythrose 4-phosphate + D-Fructose 6-phosphate <=> Sedoheptulose 7-phosphate + D-Glyceraldehyde 3-phosphate. Sedoheptulose 7-phosphate + D-Glyceraldehyde 3-phosphate <=> D-Erythrose 4-phosphate + D-Fructose 6-phosphate (R08575, EC 2.2.1.2). Catalysed by transaldolase: tal (BSY239_3127).
(3) Sedoheptulose 7-phosphate + D-Glyceraldehyde 3-phosphate <=> D-Ribose 5-phosphate + D-Xylulose 5-phosphate (R01641, EC 2.2.1.1). Catalysed by transketolase: BSY239_3381, BSY239_3382, tkt.
(4) D-Xylulose 5-phosphate <=> D-Ribulose 5-phosphate. D-Ribulose 5-phosphate <=> D-Xylulose 5-phosphate (R01529, EC 5.1.3.1). Catalysed by ribulose-phosphate 3-epimerase: rpe (BSY239_3720).
(5) D-Ribulose 5-phosphate <=> D-Ribose 5-phosphate. D-Ribose 5-phosphate <=> D-Ribulose 5-phosphate (R01056, EC 5.3.1.6). Catalysed by ribose 5-phosphate isomerase A: rpiA (BSY239_1555).

## Entner-Doudoroff pathway, glucose-6P => glyceraldehyde-3P + pyruvate (module M00008, complete in this genome)
(1) beta-D-Glucose 6-phosphate => D-Glucono-1,5-lactone 6-phosphate. beta-D-Glucose 6-phosphate + NADP+ <=> D-Glucono-1,5-lactone 6-phosphate + NADPH + H+ (R02736, EC 1.1.1.363, 1.1.1.49). Catalysed by glucose-6-phosphate 1-dehydrogenase: zwf (BSY239_1014).
(2) D-Glucono-1,5-lactone 6-phosphate => 6-Phospho-D-gluconate. D-Glucono-1,5-lactone 6-phosphate + H2O <=> 6-Phospho-D-gluconate (R02035, EC 3.1.1.31). Catalysed by 6-phosphogluconolactonase: BSY239_1013.
(3) 6-Phospho-D-gluconate => 2-Dehydro-3-deoxy-6-phospho-D-gluconate. 6-Phospho-D-gluconate <=> 2-Dehydro-3-deoxy-6-phospho-D-gluconate + H2O (R02036, EC 4.2.1.12). Catalysed by phosphogluconate dehydratase: edd (BSY239_1012).
(4) 2-Dehydro-3-deoxy-6-phospho-D-gluconate <=> D-Glyceraldehyde 3-phosphate + Pyruvate (R05605, EC 4.1.2.14). Catalysed by 2-dehydro-3-deoxyphosphogluconate aldolase / (4S)-4-hydroxy-2-oxoglutarate aldolase: eda (BSY239_1011).

## Pentose phosphate pathway (Pentose phosphate cycle) (module M00004, partly present)
(1) beta-D-Glucose 6-phosphate => D-Glucono-1,5-lactone 6-phosphate. Reaction R02736 (zwf), as in step 1 of module M00008. Alternatively: beta-D-Glucose 6-phosphate + NAD+ <=> D-Glucono-1,5-lactone 6-phosphate + NADH + H+ (R10907, EC 1.1.1.363). Catalysed by glucose-6-phosphate 1-dehydrogenase: zwf.
(2) D-Glucono-1,5-lactone 6-phosphate => 6-Phospho-D-gluconate. Reaction R02035 (BSY239_1013), as in step 2 of module M00008.
(3) 6-Phospho-D-gluconate => D-Ribulose 5-phosphate. Reaction R01528 or R10221.
(4) D-Ribulose 5-phosphate <=> D-Xylulose 5-phosphate. Reaction R01529 (rpe), as in step 4 of module M00007.
(5) From the product of step 3: D-Ribulose 5-phosphate <=> D-Ribose 5-phosphate. Reaction R01056 (rpiA), as in step 5 of module M00007.
(6) D-Ribose 5-phosphate + D-Xylulose 5-phosphate <=> Sedoheptulose 7-phosphate + D-Glyceraldehyde 3-phosphate. Reaction R01641 (BSY239_3381, BSY239_3382, tkt), as in step 3 of module M00007.
(7) Sedoheptulose 7-phosphate + D-Glyceraldehyde 3-phosphate <=> D-Erythrose 4-phosphate + D-Fructose 6-phosphate. Reaction R08575 (tal), as in step 2 of module M00007.
(8) D-Erythrose 4-phosphate + D-Xylulose 5-phosphate <=> D-Fructose 6-phosphate + D-Glyceraldehyde 3-phosphate. Reaction R01067 (BSY239_3381, BSY239_3382, tkt), as in step 1 of module M00007.
(9) D-Fructose 6-phosphate <=> alpha-D-Glucose 6-phosphate. alpha-D-Glucose 6-phosphate <=> D-Fructose 6-phosphate (R13199, EC 5.3.1.9). Catalysed by glucose-6-phosphate isomerase: BSY239_1010.
(10) alpha-D-Glucose 6-phosphate <=> beta-D-Glucose 6-phosphate (R02739, EC 5.3.1.9). Catalysed by glucose-6-phosphate isomerase: BSY239_1010.

## Formaldehyde assimilation, ribulose monophosphate pathway (module M00345, partly present)
(1) D-Ribulose 5-phosphate + Formaldehyde <=> D-arabino-Hex-3-ulose 6-phosphate. Reaction R05338.
(2) D-arabino-Hex-3-ulose 6-phosphate <=> D-Fructose 6-phosphate. Reaction R05339.
(3) D-Fructose 6-phosphate => D-Fructose 1,6-bisphosphate. ATP + D-Fructose 6-phosphate <=> ADP + D-Fructose 1,6-bisphosphate (R00756, EC 2.7.1.11). Catalysed by 6-phosphofructokinase 2: BSY239_4159.
(4) D-Fructose 1,6-bisphosphate <=> D-Glyceraldehyde 3-phosphate. D-Fructose 1,6-bisphosphate <=> Glycerone phosphate + D-Glyceraldehyde 3-phosphate (R01068, EC 4.1.2.13). Catalysed by fructose-bisphosphate aldolase, class II: fba (BSY239_134), fba (BSY239_826).

## Further reactions
- D-Ribose 5-phosphate <=> 5-Phospho-alpha-D-ribose 1-diphosphate. ATP + D-Ribose 5-phosphate <=> AMP + 5-Phospho-alpha-D-ribose 1-diphosphate (R01049, EC 2.7.6.1). Catalysed by ribose-phosphate pyrophosphokinase: prs (BSY239_1477), prs (BSY239_2587), prs (BSY239_2957).
- D-Glyceraldehyde => D-Glycerate. D-Glyceraldehyde + H2O + Oxidized ferredoxin <=> D-Glycerate + H+ + Reduced ferredoxin (R08571, EC 1.2.7.5). Catalysed by aldehyde:ferredoxin oxidoreductase: BSY239_1099.
- D-Fructose 1,6-bisphosphate => D-Fructose 6-phosphate. D-Fructose 1,6-bisphosphate + H2O <=> D-Fructose 6-phosphate + Orthophosphate (R00762, EC 3.1.3.11). Catalysed by fructose-1,6-bisphosphatase I / sedoheptulose-1,7-bisphosphatase: BSY239_822; fructose-1,6-bisphosphatase I: BSY239_857.
- alpha-D-Glucose 6-phosphate <=> beta-D-Fructose 6-phosphate (R02740, EC 5.3.1.9). Catalysed by glucose-6-phosphate isomerase: BSY239_1010.
- D-Gluconic acid => 6-Phospho-D-gluconate. ATP + D-Gluconic acid <=> ADP + 6-Phospho-D-gluconate (R01737, EC 2.7.1.12). Catalysed by gluconokinase: BSY239_1005.
- D-Gluconic acid <=> 2-Keto-D-gluconic acid. D-Gluconic acid + NADP+ <=> 2-Keto-D-gluconic acid + NADPH + H+ (R01739, EC 1.1.1.215). Catalysed by glyoxylate/hydroxypyruvate/2-ketogluconate reductase: BSY239_2199.
- D-Glycerate => 2-Phospho-D-glycerate. D-Glycerate + ATP <=> 2-Phospho-D-glycerate + ADP (R08572, EC 2.7.1.165). Catalysed by glycerate 2-kinase: BSY239_727.

## Modules complete in this genome
- PRPP biosynthesis, ribose-5P => PRPP (M00005)
- Pentose phosphate pathway, non-oxidative phase, fructose-6P => ribose-5P (M00007)
- Entner-Doudoroff pathway, glucose-6P => glyceraldehyde-3P + pyruvate (M00008)
